# Cardiolipin Biosynthesis CL(20:2(11Z,14Z)/18:2(9Z,12Z)/16:1(9Z)/20:2(11Z,14Z)) (SMP0703356)

Organism: Rattus norvegicus
Category: Metabolite Pathway / Metabolic
Propagated by homology from SMP0242513

## Description
Cardiolipin (CL) is an important component of the inner mitochondrial membrane where it constitutes about 20% of the total lipid composition. It is essential for the optimal function of numerous enzymes that are involved in mitochondrial energy metabolism (Wikipedia). Cardiolipin biosynthesis occurs mainly in the mitochondria, but there also exists an alternative synthesis route for CDP-diacylglycerol that takes place in the endoplasmic reticulum. This second route may supplement this pathway. All membrane-localized enzymes are coloured dark green in the image. First, dihydroxyacetone phosphate (or glycerone phosphate) from glycolysis is used by the cytosolic enzyme glycerol-3-phosphate dehydrogenase [NAD(+)] to synthesize sn-glycerol 3-phosphate. Second, the mitochondrial outer membrane enzyme glycerol-3-phosphate acyltransferase esterifies an acyl-group to the sn-1 position of sn-glycerol 3-phosphate to form 1-acyl-sn-glycerol 3-phosphate (lysophosphatidic acid or LPA). Third, the enzyme 1-acyl-sn-glycerol-3-phosphate acyltransferase converts LPA into phosphatidic acid (PA or 1,2-diacyl-sn-glycerol 3-phosphate) by esterifying an acyl-group to the sn-2 position of the glycerol backbone. PA is then transferred to the inner mitochondrial membrane to continue cardiolipin synthesis. Fourth, magnesium-dependent phosphatidate cytidylyltransferase catalyzes the conversion of PA into CDP-diacylglycerol. Fifth, CDP-diacylglycerol--glycerol-3-phosphate 3-phosphatidyltransferase synthesizes phosphatidylglycerophosphate (PGP). Sixth, phosphatidylglycerophosphatase and protein-tyrosine phosphatase dephosphorylates PGP to form phosphatidylglycerol (PG). Last, cardiolipin synthase catalyzes the synthesis of cardiolipin by transferring a phosphatidyl group from a second CDP-diacylglycerol to PG. It requires a divalent metal cation cofactor.

## References
PMID 15057822, PMID 22673903, PMID 15489334, PMID 15632090